Terpenoid backbone biosynthesis in Brachyspira murdochii DSM 12563
Subsystem of KBase model GCF_000092845.1, a genome-scale metabolic model of Brachyspira murdochii DSM 12563. It holds 12 reactions and 7 genes.
The model file names no subsystems; reactions are grouped by the subsystem or pathway that their identifiers have in BiGG, VMH, KEGG or MetaCyc, so a group may be only a fragment of its pathway.

- NADPH + H+ + 1-Hydroxy-2-methyl-2-butenyl 4-diphosphate => H2O + NADP + DMAPP in the cytosol. dimethyallyl diphosphate:NADP+ oxidoreductase (EC 1.17.1.2), encoded by BMUR_RS04150.
- Isopentenyldiphosphate + DMAPP => PPi + H+ + Geranyldiphosphate in the cytosol. Dimethylallyl-diphosphate:isopentenyl-diphosphate (EC 2.5.1.1), encoded by BMUR_RS09625.
- Isopentenyldiphosphate + Geranyldiphosphate => PPi + H+ + Farnesyldiphosphate in the cytosol. Geranyl-diphosphate:isopentenyl-diphosphate geranyltrans-transferase (EC 2.5.1.10), encoded by BMUR_RS09625.
- 8 Isopentenyldiphosphate + Farnesyldiphosphate <=> 8 PPi + 8 H+ + Bactoprenyl diphosphate in the cytosol. Undecaprenyl diphosphate synthase (EC 2.5.1.31), encoded by BMUR_RS12960.
- 3 Isopentenyldiphosphate + Farnesyldiphosphate => 3 PPi + 3 H+ + all-trans-Hexaprenyl diphosphate in the cytosol. (2E,6E)-farnesyl-diphosphate:isopentenyl-diphosphate farnesyltranstransferase (adding 3 isopentenyl units) (EC 2.5.1.83), no gene assigned.
- NADP + 2-C-methyl-D-erythritol4-phosphate <=> NADPH + H+ + 1-deoxy-D-xylulose5-phosphate in the cytosol. 1-Deoxy-D-xylulose-5-phosphate isomeroreductase (EC 1.1.1.267), encoded by BMUR_RS00535.
- NADH + H+ + 1-Hydroxy-2-methyl-2-butenyl 4-diphosphate => H2O + NAD + DMAPP in the cytosol. 1-hydroxy-2-methyl-2-(E)-butenyl 4-diphosphate reductase (dmpp) (EC 1.17.1.2), encoded by BMUR_RS04150.
- NADH + H+ + 1-Hydroxy-2-methyl-2-butenyl 4-diphosphate => H2O + NAD + Isopentenyldiphosphate in the cytosol. isopentenyl-diphosphate:NAD+ oxidoreductase (EC 1.17.1.2), encoded by BMUR_RS04150.
- CTP + 2-C-methyl-D-erythritol4-phosphate <=> PPi + 4--cytidine5-diphospho-2-C-methyl-D-erythritol in the cytosol. CTP: 2-C-Methyl-D-erythritol 4-phosphate cytidylyltransferase (EC 2.7.7.60), encoded by BMUR_RS05480.
- ATP + 4--cytidine5-diphospho-2-C-methyl-D-erythritol <=> ADP + H+ + 2-phospho-4--cytidine5-diphospho-2-C-methyl-D-erythritol in the cytosol. ATP:4-(Cytidine 5'-diphospho)-2-C-methyl-D-erythritol 2-phosphotransferase (EC 2.7.1.148), encoded by BMUR_RS04945.
- 2-phospho-4--cytidine5-diphospho-2-C-methyl-D-erythritol <=> CMP + 2-C-methyl-D-erythritol2-4-cyclodiphosphate in the cytosol. 2-Phospho-4-(cytidine 5'-diphospho)-2-C-methyl-D-erythritol CMP-lyase (cyclizing) (EC 4.6.1.12), encoded by BMUR_RS04500.
- NADPH + H+ + 1-Hydroxy-2-methyl-2-butenyl 4-diphosphate => H2O + NADP + Isopentenyldiphosphate in the cytosol. isopentenyl-diphosphate:NAD(P)+ oxidoreductase (EC 1.17.1.2), encoded by BMUR_RS04150.

Genes: BMUR_RS04150, BMUR_RS00535, BMUR_RS04500, BMUR_RS04945, BMUR_RS05480, BMUR_RS09625, BMUR_RS12960